Cardiolipin Biosynthesis CL(16:0/22:5(4Z,7Z,10Z,13Z,16Z)/22:5(4Z,7Z,10Z,13Z,16Z)/18:2(9Z,12Z)) (SMP0068829, PW069842)

Organism: Mus musculus
Category: Metabolic

Description
Cardiolipin (CL) is an important component of the inner mitochondrial membrane where it constitutes about 20% of the total lipid composition. It is essential for the optimal function of numerous enzymes that are involved in mitochondrial energy metabolism (Wikipedia). Cardiolipin biosynthesis occurs mainly in the mitochondria, but there also exists an alternative synthesis route for CDP-diacylglycerol that takes place in the endoplasmic reticulum. This second route may supplement this pathway. All membrane-localized enzymes are coloured dark green in the image. First, dihydroxyacetone phosphate (or glycerone phosphate) from glycolysis is used by the cytosolic enzyme glycerol-3-phosphate dehydrogenase [NAD(+)] to synthesize sn-glycerol 3-phosphate. Second, the mitochondrial outer membrane enzyme glycerol-3-phosphate acyltransferase esterifies an acyl-group to the sn-1 position of sn-glycerol 3-phosphate to form 1-acyl-sn-glycerol 3-phosphate (lysophosphatidic acid or LPA). Third, the enzyme 1-acyl-sn-glycerol-3-phosphate acyltransferase converts LPA into phosphatidic acid (PA or 1,2-diacyl-sn-glycerol 3-phosphate) by esterifying an acyl-group to the sn-2 position of the glycerol backbone. PA is then transferred to the inner mitochondrial membrane to continue cardiolipin synthesis. Fourth, magnesium-dependent phosphatidate cytidylyltransferase catalyzes the conversion of PA into CDP-diacylglycerol. Fifth, CDP-diacylglycerol--glycerol-3-phosphate 3-phosphatidyltransferase synthesizes phosphatidylglycerophosphate (PGP). Sixth, phosphatidylglycerophosphatase and protein-tyrosine phosphatase dephosphorylates PGP to form phosphatidylglycerol (PG). Last, cardiolipin synthase catalyzes the synthesis of cardiolipin by transferring a phosphatidyl group from a second CDP-diacylglycerol to PG. It requires a divalent metal cation cofactor.

Reactions and transport
1. NADH + Dihydroxyacetone phosphate + Hydrogen Ion => NAD + Glycerol 3-phosphate; enzyme: Glycerol-3-phosphate dehydrogenase [NAD(+)], cytoplasmic (Gpd1)
2. Palmityl-CoA + Glycerol 3-phosphate => Coenzyme A + LPA(16:0/0:0); enzyme: Glycerol-3-phosphate acyltransferase 1, mitochondrial (Gpam)
3. Osbondoyl-CoA + LPA(16:0/0:0) => Coenzyme A + PA(16:0/22:5(4Z,7Z,10Z,13Z,16Z)); enzyme: 1-acyl-sn-glycerol-3-phosphate acyltransferase epsilon (Agpat5)
4. Transport: PA(16:0/22:5(4Z,7Z,10Z,13Z,16Z)) [Mitochondrial Outer Membrane] => PA(16:0/22:5(4Z,7Z,10Z,13Z,16Z)) [Mitochondrial Inner Membrane]
5. PA(16:0/22:5(4Z,7Z,10Z,13Z,16Z)) + Cytidine triphosphate => CDP-DG(16:0/22:5(4Z,7Z,10Z,13Z,16Z)) + Pyrophosphate; enzyme: Phosphatidate cytidylyltransferase 2 (Cds2); EC 2.7.7.41
6. CDP-DG(16:0/22:5(4Z,7Z,10Z,13Z,16Z)) + Glycerol 3-phosphate => Cytidine monophosphate + PGP(16:0/22:5(4Z,7Z,10Z,13Z,16Z)); enzyme: CDP-diacylglycerol--glycerol-3-phosphate 3-phosphatidyltransferase, mitochondrial (Pgs1); EC 2.7.8.5
7. Water + PGP(16:0/22:5(4Z,7Z,10Z,13Z,16Z)) => PG(16:0/22:5(4Z,7Z,10Z,13Z,16Z)) + Phosphate; enzyme: Phosphatidylglycerophosphatase and protein-tyrosine phosphatase 1 (Ptpmt1)
8. CDP-DG(22:5(4Z,7Z,10Z,13Z,16Z)/18:2(9Z,12Z)) + PG(16:0/22:5(4Z,7Z,10Z,13Z,16Z)) => Cytidine monophosphate + CL(16:0/22:5(4Z,7Z,10Z,13Z,16Z)/22:5(4Z,7Z,10Z,13Z,16Z)/18:2(9Z,12Z)); enzyme: Cardiolipin synthase (CMP-forming) (Crls1)

Linked pathways
Glycolysis via Dihydroxyacetone phosphate

Proteins
Glycerol-3-phosphate acyltransferase 1, mitochondrial (Gpam, Q61586); Phosphatidylglycerophosphatase and protein-tyrosine phosphatase 1 (Ptpmt1, Q66GT5); CDP-diacylglycerol--glycerol-3-phosphate 3-phosphatidyltransferase, mitochondrial (Pgs1, Q8BHF7); Phosphatidate cytidylyltransferase 2 (Cds2, Q99L43); 1-acyl-sn-glycerol-3-phosphate acyltransferase epsilon (Agpat5, Q9D1E8); Cardiolipin synthase (CMP-forming) (Crls1, Q80ZM8); Glycerol-3-phosphate dehydrogenase [NAD(+)], cytoplasmic (Gpd1, P13707)

Metabolites
CDP-DG(16:0/22:5(4Z,7Z,10Z,13Z,16Z)); CDP-DG(22:5(4Z,7Z,10Z,13Z,16Z)/18:2(9Z,12Z)); CL(16:0/22:5(4Z,7Z,10Z,13Z,16Z)/22:5(4Z,7Z,10Z,13Z,16Z)/18:2(9Z,12Z)); Coenzyme A; Cytidine monophosphate; Cytidine triphosphate; Dihydroxyacetone phosphate; Glycerol 3-phosphate; Hydrogen Ion; LPA(16:0/0:0); NAD; NADH; Osbondoyl-CoA; PA(16:0/22:5(4Z,7Z,10Z,13Z,16Z)); PG(16:0/22:5(4Z,7Z,10Z,13Z,16Z)); PGP(16:0/22:5(4Z,7Z,10Z,13Z,16Z)); Palmityl-CoA; Phosphate; Pyrophosphate; Water